The Consensus Genome-Scale Metabolic Model of Yeast (hongzhonglu/digital_cell_course): Butanoate metabolism
Organism: Saccharomyces cerevisiae S288C
4 reactions and 5 genes.

1. (R,R)-butanediol dehydrogenase (r_0003), EC 1.1.1.4
   (R,R)-2,3-butanediol + NAD <-> (R)-acetoin + H+ + NADH  (cytoplasm)
   Genes: BDH1 [YAL060W]

2. acetaldehyde condensation (r_0095), EC 4.1.1.-, 4.1.1.1, 4.1.1.43, 4.1.1.74
   2 acetaldehyde -> (R)-acetoin  (cytoplasm)
   Genes: PDC6 [YGR087C] or PDC1 [YLR044C] or PDC5 [YLR134W]
   Evidence: PMID 12902239

3. Acetoacetate:CoA ligase (AMP-forming) (r_4396), EC 6.2.1.16
   ATP + CoA + acetoacetate -> acetoacetyl-CoA + AMP + diphosphate  (cytoplasm)
   Note: added after the Biolog update (PR #149); rhea:16117;acetoacetate_C Source

4. meso-2,3-butanediol dehydrogenase (r_4763), EC 1.1.1.-
   NAD + meso-2,3-butanediol <-> H+ + NADH + acetoin  (cytoplasm)
   Genes: BDH2 [YAL061W] or BDH1 [YAL060W]
   Note: New rxns from databases curation (PR #304)